Chlorocyclohexane and chlorobenzene degradation in Psychroflexus torquis (strain ATCC 700755 / ACAM 623)
Subsystem of Path2Models BMID000000142703, a genome-scale metabolic model of Psychroflexus torquis (strain ATCC 700755 / ACAM 623). It holds 7 reactions and 2 genes.
The model assigns no subsystems; reactions are grouped by the KEGG pathway of their KEGG reaction, so a group may be only a fragment of its pathway. Arrows are two-way because the pipeline did not curate directions.

1. 4-carboxymethylenebut-2-en-4-olide lactonohydrolase (MNXR60298_i), EC 3.1.1.45
   H2O + trans-dienelactone ⇌ H(+) + maleylacetate  (intracellular)
   Genes: P700755_000035

2. 4-Carboxymethylenebut-2-en-4-olide lactonohydrolase (MNXR10798_i), EC 3.1.1.45
   H2O + 4-carboxylatomethylenebut-2-en-4-olide ⇌ H(+) + maleylacetate  (intracellular)
   Genes: P700755_000035

3. Chloroacetic acid halidohydrolase (MNXR9912_i), EC 3.8.1.10, 3.8.1.2, 3.8.1.3, 3.8.1.9
   H(+) + glycolate + Cl(-) ⇌ chloroacetate + H2O  (intracellular)
   Genes: P700755_001775

4. 4-carboxymethylenebut-2-en-4-olide lactonohydrolase (MNXR60296_i), EC 3.1.1.45
   H2O + 2,5-dichloro-trans-dienelactone ⇌ H(+) + 2,5-dichloro-4-oxohex-2-enedioate(2-)  (intracellular)
   Genes: P700755_000035

5. R05511 (MNXR16163_i), EC 3.1.1.45
   H2O + cis-2-chloro-4-carboxylatomethylenebut-2-en-1,4-olide ⇌ H(+) + 2-chloromaleylacetate  (intracellular)
   Genes: P700755_000035

6. Protoanemonin lactonohydrolase (MNXR41907_i), EC 3.1.1.45
   H2O + protoanemonin ⇌ H(+) + cis-Acetylacrylate  (intracellular)
   Genes: P700755_000035

7. 2,3,5-trichlorodienelactone lactonohydrolase (MNXR61046_i), EC 3.1.1.45
   H2O + 2,3,5-Trichlorodienelactone ⇌ H(+) + 2,3,5-trichloromaleylacetic acid  (intracellular)
   Genes: P700755_000035

Genes: P700755_000035, P700755_001775